One subsystem of AGORA2 Enterococcus faecium UAA716, a genome-scale metabolic model of Enterococcus faecium UAA716, version 2.01: 11 reactions and 12 genes.

- N6-(1,2-Dicarboxyethyl)-AMP <=> AMP + Fumarate in the cytosol. adenylsuccinate lyase (EC 4.3.2.2), encoded by SK1_RS12870.
- (S)-2-[5-Amino-1-(5-phospho-D-ribosyl)imidazole-4-carboxamido]succinate <=> 5-Amino-1-(5-Phospho-D-ribosyl)imidazole-4-carboxamide + Fumarate in the cytosol. adenylosuccinate lyase (EC 4.3.2.2), encoded by SK1_RS12870.
- 10-Formyltetrahydrofolate + 5-Amino-1-(5-Phospho-D-ribosyl)imidazole-4-carboxamide <=> 5-Formamido-1-(5-phospho-D-ribosyl)imidazole-4-carboxamide + 5,6,7,8-Tetrahydrofolate in the cytosol. Phosphoribosylaminoimidazolecarboxamide Formyltransferase (EC 2.1.2.3), encoded by 1157455.3.1598_12.peg.
- H2O + IMP <=> 5-Formamido-1-(5-phospho-D-ribosyl)imidazole-4-carboxamide in the cytosol. IMP Cyclohydrolase (EC 2.1.2.3, 3.5.4.10), encoded by 1157455.3.1598_12.peg.
- L-glutamine + H2O + 5-Phospho-alpha-D-ribose 1-diphosphate => L-glutamate + Diphosphate + 5-Phospho-beta-D-ribosylamine in the cytosol. Glutamine Phosphoribosyldiphosphate Amidotransferase (EC 2.4.2.14), encoded by 1157455.3.1601.peg.
- ATP + Glycine + 5-Phospho-beta-D-ribosylamine => ADP + N1-(5-Phospho-D-ribosyl)glycinamide + H+ + phosphate in the cytosol. phosphoribosylglycinamide synthetase (EC 6.3.4.13), encoded by 1157455.3.1597.peg.
- 10-Formyltetrahydrofolate + N1-(5-Phospho-D-ribosyl)glycinamide => N2-Formyl-N1-(5-phospho-D-ribosyl)glycinamide + H+ + 5,6,7,8-Tetrahydrofolate in the cytosol. phosphoribosylglycinamide formyltransferase, irreversible (EC 2.1.2.2), encoded by 1157455.3.1599_3.peg.
- ATP + N2-Formyl-N1-(5-phospho-D-ribosyl)glycinamide + L-glutamine + H2O => ADP + 2-(Formamido)-N1-(5-phospho-D-ribosyl)acetamidine + L-glutamate + H+ + phosphate in the cytosol. Phosphoribosylformylglycinamidine Synthase (EC 6.3.5.3), encoded by 1157455.3.1602_5.peg or 1157455.3.1603_6.peg or 1157455.3.1604_7.peg.
- ATP + 2-(Formamido)-N1-(5-phospho-D-ribosyl)acetamidine => ADP + 5-amino-1-(5-phospho-D-ribosyl)imidazole + 2 H+ + phosphate in the cytosol. phosphoribosylaminoimidazole synthase (EC 6.3.3.1), encoded by 1157455.3.1600_8.peg.
- 5-amino-1-(5-phospho-D-ribosyl)imidazole + ATP + Bicarbonate => 5-amino-1-(5-phospho-D-ribosyl)imidazole-4-carboxylate + ADP + H+ + phosphate in the cytosol. Phosphoribosylaminoimidazole carboxylase (EC 4.1.1.21), encoded by 1157455.3.1608_9.peg or 1157455.3.1609_22.peg.
- 5-amino-1-(5-phospho-D-ribosyl)imidazole-4-carboxylate + L-aspartate + ATP => (S)-2-[5-Amino-1-(5-phospho-D-ribosyl)imidazole-4-carboxamido]succinate + ADP + H+ + phosphate in the cytosol. phosphoribosylaminoimidazolesuccinocarboxamide synthase (EC 6.3.2.6), encoded by 1157455.3.1605_10.peg.

Genes: SK1_RS12870, 1157455.3.1598_12.peg, 1157455.3.1608_9.peg, 1157455.3.1609_22.peg, 1157455.3.1599_3.peg, 1157455.3.1601.peg, 1157455.3.1597.peg, 1157455.3.1600_8.peg, 1157455.3.1605_10.peg, 1157455.3.1602_5.peg, 1157455.3.1603_6.peg, 1157455.3.1604_7.peg

Subsystem: Purine synthesis